One subsystem of Path2Models BMID000000142666, a genome-scale metabolic model of Helicobacter pylori HUP-B14: 2 reactions and 1 gene.
The model assigns no subsystems; reactions are grouped by the KEGG pathway of their KEGG reaction, so a group may be only a fragment of its pathway. Arrows are two-way because the pipeline did not curate directions.

1. 2-phenylacetamide amidohydrolase, EC 3.5.1.4
   H(+) + H2O + 2-phenylacetamide <=> H(+) + NH4(+) + phenylacetate  (intracellular)
   Genes: HPB14_01455

2. R05551, EC 3.5.1.4, 3.5.1.49
   H2O + acrylamide <=> acrylate + NH4(+)  (intracellular)
   Genes: HPB14_01455

Subsystem: Styrene degradation